S98_minglc_871_04-11-2021 (andreas-wagner-uzh/community-assembly-2022): Phenylalanine metabolism
Organism: an organism or community that the file does not name
12 reactions.
The model file names no subsystems; reactions are grouped by the subsystem or pathway that their identifiers have in BiGG, VMH, KEGG or MetaCyc, so a group may be only a fragment of its pathway.

1. 2,3-dihydroxycinnamate dehydrogenase (R06785)
   NAD + cenchddd → NADH + H+ + dhcinnm  (cytosol)

2. 2,3-dihydroxyphenylpropionate dehydrogenase (R06784)
   NAD + cis-3-(3-carboxyethyl)-3,5-cyclohexadiene-1,2-diol → NADH + H+ + dhpppn  (cytosol)

3. L-Phenylalanine:oxygen 2-oxidoreductase (decarboxylating) (R00690)
   O2 + L-Phenylalanine → H2O + CO2 + 2-Phenylacetamide  (cytosol)

4. Phenyllactate:NADP+ oxidoreductase (R01371)
   NADP + PLCT ⇌ NADPH + H+ + phpyr  (cytosol)

5. rxn00970 (R01308)
   2 H2O + NAD + 4-Coumarate → NADH + Acetate + H+ + 4hbz  (cytosol)

6. L-Phenylalanine:oxygen 2-oxidoreductase (decarboxylating) (R00698)
   O2 + L-Phenylalanine → H2O + CO2 + 2-Phenylacetamide  (cytosol)

7. L-Phenylalanine,tetrahydrobiopterin:oxygen oxidoreductase (R01795)
   O2 + L-Phenylalanine + Tetrahydrobiopterin → H2O + L-Tyrosine + Dihydrobiopterin  (cytosol)

8. 3-(2-hydroxyphenyl)propanoate,NADH2:oxygen (R03369)
   NADH + O2 + H+ + Melilotate → H2O + NAD + dhpppn  (cytosol)

9. L-Phenylalanine:oxygen oxidoreductase (deaminating) (R00689)
   H2O + O2 + L-Phenylalanine → NH3 + H2O2 + phpyr  (cytosol)

10. Phenylpropanoate:NAD+ delta2-oxidoreductase (R02252)
   NADH + H+ + cinnm → NAD + Phenylpropanoate  (cytosol)

11. Benzoyl-CoA:glycine N-benzoyltransferase (R02452)
   CoA + Hippurate → Glycine + Benzoyl-CoA  (cytosol)

12. N-Benzoylglycine amidohydrolase (R01424)
   Glycine + Benzoate → H2O + Hippurate  (cytosol)